AGORA2 Escherichia coli KTE27: Transport, periplasmatic (part 3 of 5)
Organism: Escherichia coli KTE27
1138 reactions.

446. Deoxyuridine diffusion extracellular to periplasm
   Deoxyuridine [extracellular space] <-> Deoxyuridine [periplasm]

447. deoxyuridine transport in via proton symport, periplasmatic
   Deoxyuridine [periplasm] + H+ [periplasm] -> Deoxyuridine [cytosol] + H+ [cytosol]

448. Dextrorphan O-Glucuronide diffusion extracellular to periplasm
   Dextrorphan O-Glucuronide [extracellular space] <-> Dextrorphan O-Glucuronide [periplasm]

449. Glucuronate transport in via proton symport Dextrorphan O-Glucuronide, periplasmatic
   Dextrorphan O-Glucuronide [periplasm] + H+ [periplasm] -> Dextrorphan O-Glucuronide [cytosol] + H+ [cytosol]

450. beta-glucuronidase reaction product export Dextrorphan, periplasmatic
   Dextrorphan [cytosol] -> Dextrorphan [periplasm]

451. Dextrorphan diffusion extracellular to periplasm
   Dextrorphan [extracellular space] <-> Dextrorphan [periplasm]

452. Efavirenz Glucuronide diffusion extracellular to periplasm
   Efavirenz Glucuronide [extracellular space] <-> Efavirenz Glucuronide [periplasm]

453. Glucuronate transport in via proton symport Efavirenz Glucuronide, periplasmatic
   Efavirenz Glucuronide [periplasm] + H+ [periplasm] -> Efavirenz Glucuronide [cytosol] + H+ [cytosol]

454. beta-glucuronidase reaction product export Efavirenz, periplasmatic
   Efavirenz [cytosol] -> Efavirenz [periplasm]

455. Efavirenz diffusion extracellular to periplasm
   Efavirenz [extracellular space] <-> Efavirenz [periplasm]

456. Eltrombopag Glucuronide (M2) diffusion extracellular to periplasm
   Eltrombopag Glucuronide (M2) [extracellular space] <-> Eltrombopag Glucuronide (M2) [periplasm]

457. Glucuronate transport in via proton symport Eltrombopag Glucuronide (M2), periplasmatic
   Eltrombopag Glucuronide (M2) [periplasm] + H+ [periplasm] -> Eltrombopag Glucuronide (M2) [cytosol] + H+ [cytosol]

458. Eltrombopag M3 (Glucuronide Conjugate) diffusion extracellular to periplasm
   Eltrombopag M3 (Glucuronide Conjugate) [extracellular space] <-> Eltrombopag M3 (Glucuronide Conjugate) [periplasm]

459. Glucuronate transport in via proton symport Eltrombopag M3 (Glucuronide Conjugate), periplasmatic
   Eltrombopag M3 (Glucuronide Conjugate) [periplasm] + H+ [periplasm] -> Eltrombopag M3 (Glucuronide Conjugate) [cytosol] + H+ [cytosol]

460. Eltrombopag M4 (Glucuronide Conjugate) diffusion extracellular to periplasm
   Eltrombopag M4 (Glucuronide Conjugate) [extracellular space] <-> Eltrombopag M4 (Glucuronide Conjugate) [periplasm]

461. Glucuronate transport in via proton symport Eltrombopag M4 (Glucuronide Conjugate), periplasmatic
   Eltrombopag M4 (Glucuronide Conjugate) [periplasm] + H+ [periplasm] -> Eltrombopag M4 (Glucuronide Conjugate) [cytosol] + H+ [cytosol]

462. beta-glucuronidase reaction product export Eltrombopag, periplasmatic
   Eltrombopag [cytosol] -> Eltrombopag [periplasm]

463. Eltrombopag diffusion extracellular to periplasm
   Eltrombopag [extracellular space] <-> Eltrombopag [periplasm]

464. 17beta-estradiol 3-glucosiduronic acid diffusion extracellular to periplasm
   17beta-estradiol 3-glucosiduronic acid [extracellular space] <-> 17beta-estradiol 3-glucosiduronic acid [periplasm]

465. Glucuronate transport in via proton symport estradiol-17-glucuronide, periplasmatic
   17beta-estradiol 3-glucosiduronic acid [periplasm] + H+ [periplasm] -> 17beta-estradiol 3-glucosiduronic acid [cytosol] + H+ [cytosol]

466. beta-glucuronidase reaction product export estradiol, periplasmatic
   Estradiol c [cytosol] -> Estradiol c [periplasm]

467. estradiol diffusion extracellular to periplasm
   Estradiol c [extracellular space] <-> Estradiol c [periplasm]

468. 16-Glucuronide-estriol diffusion extracellular to periplasm
   16-Glucuronide-estriol [extracellular space] <-> 16-Glucuronide-estriol [periplasm]

469. Glucuronate transport in via proton symport estriol-16-glucuronide, periplasmatic
   16-Glucuronide-estriol [periplasm] + H+ [periplasm] -> 16-Glucuronide-estriol [cytosol] + H+ [cytosol]

470. beta-glucuronidase reaction product export estriol, periplasmatic
   Estriol c [cytosol] -> Estriol c [periplasm]

471. estriol diffusion extracellular to periplasm
   Estriol c [extracellular space] <-> Estriol c [periplasm]

472. estrone 3-glucosiduronic acid diffusion extracellular to periplasm
   estrone 3-glucosiduronic acid [extracellular space] <-> estrone 3-glucosiduronic acid [periplasm]

473. Glucuronate transport in via proton symport Estrone-3-glucuronide, periplasmatic
   estrone 3-glucosiduronic acid [periplasm] + H+ [periplasm] -> estrone 3-glucosiduronic acid [cytosol] + H+ [cytosol]

474. estrone diffusion extracellular to periplasm
   Estrone cytosol [extracellular space] <-> Estrone cytosol [periplasm]

475. beta-glucuronidase reaction product export estrone, periplasmatic
   Estrone cytosol [cytosol] -> Estrone cytosol [periplasm]

476. etha[c] diffusion extracellular to periplasm
   Ethanolamine [extracellular space] <-> Ethanolamine [periplasm]

477. Ethanolamine transport in via proton symport, periplasmatic
   Ethanolamine [periplasm] + H+ [periplasm] -> Ethanolamine [cytosol] + H+ [cytosol]

478. ethanesulfonate diffusion extracellular to periplasm
   ethanesulfonate [extracellular space] <-> ethanesulfonate [periplasm]

479. ethanesulfonate transport via ABC system, periplasmatic
   ATP [cytosol] + ethanesulfonate [periplasm] + H2O [cytosol] -> ADP [cytosol] + ethanesulfonate [cytosol] + H+ [cytosol] + phosphate [cytosol]

480. ethanol diffusion extracellular to periplasm
   Ethanol [extracellular space] <-> Ethanol [periplasm]

481. ethanol reversible transport via proton symport, periplasmatic
   Ethanol [periplasm] + H+ [periplasm] <-> Ethanol [cytosol] + H+ [cytosol]

482. Ezetimibe Glucuronide diffusion extracellular to periplasm
   Ezetimibe Glucuronide [extracellular space] <-> Ezetimibe Glucuronide [periplasm]

483. Glucuronate transport in via proton symport Ezetimibe Glucuronide, periplasmatic
   Ezetimibe Glucuronide [periplasm] + H+ [periplasm] -> Ezetimibe Glucuronide [cytosol] + H+ [cytosol]

484. beta-glucuronidase reaction product export Ezetimibe, periplasmatic
   Ezetimibe [cytosol] -> Ezetimibe [periplasm]

485. Ezetimibe diffusion extracellular to periplasm
   Ezetimibe [extracellular space] <-> Ezetimibe [periplasm]

486. formaldehyde diffusion extracellular to periplasm
   formaldehyde [extracellular space] <-> formaldehyde [periplasm]

487. Free Diffusion, periplasmatic
   formaldehyde [periplasm] <-> formaldehyde [cytosol]

488. 5-Fluorocytosine diffusion extracellular to periplasm
   5-Fluorocytosine [extracellular space] <-> 5-Fluorocytosine [periplasm]

489. 5-fluorocytosine transport via Faciliated Diffusion, periplasmatic
   5-Fluorocytosine [periplasm] <-> 5-Fluorocytosine [cytosol]

490. Fe2+ diffusion extracellular to periplasm
   Fe2+ [extracellular space] <-> Fe2+ [periplasm]

491. iron (II) transport via ABC system, periplasmatic
   ATP [cytosol] + Fe2+ [periplasm] + H2O [cytosol] -> ADP [cytosol] + Fe2+ [cytosol] + H+ [cytosol] + phosphate [cytosol]

492. Fe3+ diffusion extracellular to periplasm
   Fe3+ [extracellular space] <-> Fe3+ [periplasm]

493. iron (III) transport via ABC system, periplasmatic, EC 3.6.3.30
   ATP [cytosol] + Fe3+ [periplasm] + H2O [cytosol] -> ADP [cytosol] + Fe3+ [cytosol] + H+ [cytosol] + phosphate [cytosol]

494. iron III transport, periplasmatic
   Fe3+ [periplasm] -> Fe3+ [cytosol]

495. Ferrichrome diffusion extracellular to periplasm
   Ferrichrome [extracellular space] <-> Ferrichrome [periplasm]

496. Ferrichrome transport via ABC module, periplasmatic, EC 3.6.3.34
   ATP [cytosol] + Ferrichrome [periplasm] + H2O [cytosol] -> ADP [cytosol] + Ferrichrome [cytosol] + H+ [cytosol] + phosphate [cytosol]

497. Folate secretion, periplasmatic
   Folate [cytosol] -> Folate [periplasm]

498. Folate diffusion extracellular to periplasm
   Folate [extracellular space] <-> Folate [periplasm]

499. Formate diffusion extracellular to periplasm
   Formate [extracellular space] <-> Formate [periplasm]

500. formate transport via diffusion, periplasmatic
   Formate [periplasm] <-> Formate [cytosol]

501. D-Fructuronate diffusion extracellular to periplasm
   D-Fructuronate [extracellular space] <-> D-Fructuronate [periplasm]

502. D-fructuronate transport via proton symport, reversible, periplasmatic
   D-Fructuronate [periplasm] + H+ [periplasm] <-> D-Fructuronate [cytosol] + H+ [cytosol]

503. D-Fructose diffusion extracellular to periplasm
   D-Fructose [extracellular space] <-> D-Fructose [periplasm]

504. D-fructose transport via PEP:Pyr PTS, periplasmatic
   D-Fructose [periplasm] + Phosphoenolpyruvate [cytosol] -> D-Fructose 1-phosphate [cytosol] + Pyruvate [cytosol]

505. L-Fucose 1-phosphate diffusion extracellular to periplasm
   L-Fucose 1-phosphate [extracellular space] <-> L-Fucose 1-phosphate [periplasm]

506. Fucose 1-phosphate transport via phosphate antiport, periplasmatic
   L-Fucose 1-phosphate [periplasm] + 2 phosphate [cytosol] <-> L-Fucose 1-phosphate [cytosol] + 2 phosphate [periplasm]

507. Fumarate diffusion extracellular to periplasm
   Fumarate [extracellular space] <-> Fumarate [periplasm]

508. Fumarate transport via proton symport (2 H), periplasmatic
   Fumarate [periplasm] + 2 H+ [periplasm] -> Fumarate [cytosol] + 2 H+ [cytosol]

509. Fumarate transport via diffusion, periplasmatic
   Fumarate [cytosol] <-> Fumarate [periplasm]

510. fumarate irreversible transport via symport, periplasmatic
   Fumarate [periplasm] + H+ [periplasm] -> Fumarate [cytosol] + H+ [cytosol]

511. fluvstatin-glucuronide diffusion extracellular to periplasm
   fluvstatin-glucuronide [extracellular space] <-> fluvstatin-glucuronide [periplasm]

512. Glucuronate transport in via proton symport fluvstatin-glucuronide, periplasmatic
   fluvstatin-glucuronide [periplasm] + H+ [periplasm] -> fluvstatin-glucuronide [cytosol] + H+ [cytosol]

513. des-isopropyl-dihydro-fluvastatin-tetranor-glucuronide diffusion extracellular to periplasm
   des-isopropyl-dihydro-fluvastatin-tetranor-glucuronide [extracellular space] <-> des-isopropyl-dihydro-fluvastatin-tetranor-glucuronide [periplasm]

514. Glucuronate transport in via proton symport des-isopropyl-dihydro-fluvastatin-tetranor-glucuronide, periplasmatic
   des-isopropyl-dihydro-fluvastatin-tetranor-glucuronide [periplasm] + H+ [periplasm] -> des-isopropyl-dihydro-fluvastatin-tetranor-glucuronide [cytosol] + H+ [cytosol]

515. beta-glucuronidase reaction product export des-isopropyl-dihydro-fluvastatin-tetranor, periplasmatic
   des-isopropyl-dihydro-fluvastatin-tetranor [cytosol] -> des-isopropyl-dihydro-fluvastatin-tetranor [periplasm]

516. des-isopropyl-dihydro-fluvastatin-tetranor diffusion extracellular to periplasm
   des-isopropyl-dihydro-fluvastatin-tetranor [extracellular space] <-> des-isopropyl-dihydro-fluvastatin-tetranor [periplasm]

517. beta-glucuronidase reaction product export fluvastatin, periplasmatic
   fluvastatin [cytosol] -> fluvastatin [periplasm]

518. fluvastatin diffusion extracellular to periplasm
   fluvastatin [extracellular space] <-> fluvastatin [periplasm]

519. D-Glucose 6-phosphate diffusion extracellular to periplasm
   D-Glucose 6-phosphate [extracellular space] <-> D-Glucose 6-phosphate [periplasm]

520. Glucose-6-phosphate transport via phosphate antiport, periplasmatic
   D-Glucose 6-phosphate [periplasm] + 2 phosphate [cytosol] -> D-Glucose 6-phosphate [cytosol] + 2 phosphate [periplasm]

521. D-Galactonate diffusion extracellular to periplasm
   D-Galactonate [extracellular space] <-> D-Galactonate [periplasm]

522. D-galactonate transport via proton symport, reversible, periplasmatic
   D-Galactonate [periplasm] + H+ [periplasm] <-> D-Galactonate [cytosol] + H+ [cytosol]

523. D-Galactarate diffusion extracellular to periplasm
   D-Galactarate [extracellular space] <-> D-Galactarate [periplasm]

524. galactarate transport in via proton symport, periplasmatic
   D-Galactarate [periplasm] + H+ [periplasm] <-> D-Galactarate [cytosol] + H+ [cytosol]

525. galactitol diffusion extracellular to periplasm
   galactitol [extracellular space] <-> galactitol [periplasm]

526. Galactitol transport via PEP:Pyr PTS, periplasmatic
   galactitol [periplasm] + Phosphoenolpyruvate [cytosol] -> Galactitol 1-phosphate [cytosol] + Pyruvate [cytosol]

527. galacturonate transport in via proton symport, periplasmatic
   D-Galacturonate [cytosol] + H+ [cytosol] <-> D-Galacturonate [periplasm] + H+ [periplasm]

528. D-Galacturonate diffusion extracellular to periplasm
   D-Galacturonate [extracellular space] <-> D-Galacturonate [periplasm]

529. D-Galactose diffusion extracellular to periplasm
   D-Galactose [extracellular space] <-> D-Galactose [periplasm]

530. D-galactose transport via ABC system, periplasmatic, EC 3.6.3.17
   ATP [cytosol] + D-Galactose [periplasm] + H2O [cytosol] -> ADP [cytosol] + D-Galactose [cytosol] + H+ [cytosol] + phosphate [cytosol]

531. Galactose Transport (Uniport), periplasmatic
   D-Galactose [periplasm] <-> D-Galactose [cytosol]

532. D-Galactose Transport via Proton Symport, periplasmatic
   D-Galactose [periplasm] + 2 H+ [periplasm] -> D-Galactose [cytosol] + 2 H+ [cytosol]

533. D-Glucosamine diffusion extracellular to periplasm
   D-Glucosamine [extracellular space] <-> D-Glucosamine [periplasm]

534. D-glucosamine transport via PEP:Pyr PTS, periplasmatic
   D-Glucosamine [periplasm] + Phosphoenolpyruvate [cytosol] -> D-Glucosamine 6-phosphate [cytosol] + Pyruvate [cytosol]

535. gamma-butyrobetaine transport, periplasmatic
   gamma-butyrobetaine [cytosol] -> gamma-butyrobetaine [periplasm]

536. Glycocholate diffusion extracellular to periplasm
   glycocholate [extracellular space] <-> glycocholate [periplasm]

537. glucuronide-conjugate of 3-methoxy-acetaminophen diffusion extracellular to periplasm
   glucuronide-conjugate of 3-methoxy-acetaminophen [extracellular space] <-> glucuronide-conjugate of 3-methoxy-acetaminophen [periplasm]

538. Glucuronate transport in via proton symport glucuronide-conjugate of 3-methoxy-acetaminophen, periplasmatic
   glucuronide-conjugate of 3-methoxy-acetaminophen [periplasm] + H+ [periplasm] -> glucuronide-conjugate of 3-methoxy-acetaminophen [cytosol] + H+ [cytosol]

539. D-gluconate diffusion extracellular to periplasm
   D-gluconate [extracellular space] <-> D-gluconate [periplasm]

540. D-gluconate transport via proton symport, reversible, periplasmatic
   D-gluconate [periplasm] + H+ [periplasm] <-> D-gluconate [cytosol] + H+ [cytosol]

541. D-glucarate(2-) diffusion extracellular to periplasm
   D-glucarate(2-) [extracellular space] <-> D-glucarate(2-) [periplasm]

542. glucarate transport in via proton symport, periplasmatic
   D-glucarate(2-) [periplasm] + H+ [periplasm] <-> D-glucarate(2-) [cytosol] + H+ [cytosol]

543. D-glucuronate diffusion extracellular to periplasm
   D-glucuronate [extracellular space] <-> D-glucuronate [periplasm]

544. glucuronate transport in via proton symport, periplasmatic
   D-glucuronate [periplasm] + H+ [periplasm] <-> D-glucuronate [cytosol] + H+ [cytosol]

545. D-glucose diffusion extracellular to periplasm
   D-glucose [extracellular space] <-> D-glucose [periplasm]

546. D-glucose transport via ABC system, periplasmatic, EC 3.6.3.17
   ATP [cytosol] + D-glucose [periplasm] + H2O [cytosol] -> ADP [cytosol] + D-glucose [cytosol] + H+ [cytosol] + phosphate [cytosol]

547. D-glucose transport via PEP:Pyr PTS, periplasmatic
   D-glucose [periplasm] + Phosphoenolpyruvate [cytosol] -> D-Glucose 6-phosphate [cytosol] + Pyruvate [cytosol]

548. D-glucose transport in via proton symport, periplasmatic
   D-glucose [periplasm] + H+ [periplasm] -> D-glucose [cytosol] + H+ [cytosol]

549. L-glutamine diffusion extracellular to periplasm
   L-glutamine [extracellular space] <-> L-glutamine [periplasm]

550. L-glutamine transport via ABC system, periplasmatic, EC 3.6.3.21
   ATP [cytosol] + L-glutamine [periplasm] + H2O [cytosol] -> ADP [cytosol] + L-glutamine [cytosol] + H+ [cytosol] + phosphate [cytosol]

551. L-glutamine reversible transport via proton symport, periplasmatic
   L-glutamine [periplasm] + H+ [periplasm] <-> L-glutamine [cytosol] + H+ [cytosol]

552. Galantamine Glucuronide diffusion extracellular to periplasm
   Galantamine Glucuronide [extracellular space] <-> Galantamine Glucuronide [periplasm]

553. Glucuronate transport in via proton symport Galantamine Glucuronide, periplasmatic
   Galantamine Glucuronide [periplasm] + H+ [periplasm] -> Galantamine Glucuronide [cytosol] + H+ [cytosol]

554. beta-glucuronidase reaction product export Galantamine, periplasmatic
   Galantamine [cytosol] -> Galantamine [periplasm]

555. Galantamine diffusion extracellular to periplasm
   Galantamine [extracellular space] <-> Galantamine [periplasm]

556. L-glutamate diffusion extracellular to periplasm
   L-glutamate [extracellular space] <-> L-glutamate [periplasm]

557. L-glutamate transport via ABC system, periplasmatic, EC 3.6.3.21
   ATP [cytosol] + L-glutamate [periplasm] + H2O [cytosol] -> ADP [cytosol] + L-glutamate [cytosol] + H+ [cytosol] + phosphate [cytosol]

558. L-glutamate transport in via proton symport, periplasmatic
   L-glutamate [periplasm] + H+ [periplasm] -> L-glutamate [cytosol] + H+ [cytosol]

559. Major Facilitator (Mfs) Tcdb:2.A.18.6.3, periplasmatic
   L-glutamate [periplasm] + Sodium [periplasm] -> L-glutamate [cytosol] + Sodium [cytosol]

560. Glycyl-L-asparagine diffusion extracellular to periplasm
   Glycyl-L-asparagine [extracellular space] <-> Glycyl-L-asparagine [periplasm]

561. Glycyl-L-asparagine transport via ABC system, periplasmatic
   ATP [cytosol] + Glycyl-L-asparagine [periplasm] + H2O [cytosol] -> ADP [cytosol] + Glycyl-L-asparagine [cytosol] + H+ [cytosol] + phosphate [cytosol]

562. Glycyl-L-aspartate diffusion extracellular to periplasm
   Glycyl-L-aspartate [extracellular space] <-> Glycyl-L-aspartate [periplasm]

563. Glycyl-L-aspartate transport via ABC system, periplasmatic
   ATP [cytosol] + Glycyl-L-aspartate [periplasm] + H2O [cytosol] -> ADP [cytosol] + Glycyl-L-aspartate [cytosol] + H+ [cytosol] + phosphate [cytosol]

564. glycine betaine diffusion extracellular to periplasm
   glycine betaine [extracellular space] <-> glycine betaine [periplasm]

565. Glycine betaine transport via ABC system, periplasmatic
   ATP [cytosol] + glycine betaine [periplasm] + H2O [cytosol] -> ADP [cytosol] + glycine betaine [cytosol] + H+ [cytosol] + phosphate [cytosol]

566. Glycine betaine transport via proton symport, reversible, periplasmatic
   glycine betaine [periplasm] + H+ [periplasm] <-> glycine betaine [cytosol] + H+ [cytosol]

567. Glycerol 3-phosphate diffusion extracellular to periplasm
   Glycerol 3-phosphate [extracellular space] <-> Glycerol 3-phosphate [periplasm]

568. sn-Glycerol 3-phosphate transport via ABC system, periplasmatic, EC 3.6.3.20
   ATP [cytosol] + Glycerol 3-phosphate [periplasm] + H2O [cytosol] -> ADP [cytosol] + Glycerol 3-phosphate [cytosol] + H+ [cytosol] + phosphate [cytosol]

569. glycerol-3-phosphate transport in via proton symport irreversible, periplasmatic
   Glycerol 3-phosphate [periplasm] + H+ [periplasm] -> Glycerol 3-phosphate [cytosol] + H+ [cytosol]

570. glycolate diffusion extracellular to periplasm
   glycolate [extracellular space] <-> glycolate [periplasm]

571. glycolate transport via proton symport, reversible, periplasmatic
   glycolate [periplasm] + H+ [periplasm] <-> glycolate [cytosol] + H+ [cytosol]

572. Gly-Cys diffusion extracellular to periplasm
   Gly-Cys [extracellular space] <-> Gly-Cys [periplasm]

573. Gly-Cys ABC transporter, periplasmatic
   ATP [cytosol] + Gly-Cys [periplasm] + H2O [cytosol] -> ADP [cytosol] + Gly-Cys [cytosol] + H+ [cytosol] + phosphate [cytosol]

574. Glycerol diffusion extracellular to periplasm
   Glycerol [extracellular space] <-> Glycerol [periplasm]

575. Glycerol Transport via Channel, periplasmatic
   Glycerol [cytosol] <-> Glycerol [periplasm]

576. Glycyl-L-glutamine diffusion extracellular to periplasm
   Glycyl-L-glutamine [extracellular space] <-> Glycyl-L-glutamine [periplasm]

577. Glycyl-L-glutamine transport via ABC system, periplasmatic
   ATP [cytosol] + Glycyl-L-glutamine [periplasm] + H2O [cytosol] -> ADP [cytosol] + Glycyl-L-glutamine [cytosol] + H+ [cytosol] + phosphate [cytosol]

578. Glycyl-L-glutamate diffusion extracellular to periplasm
   Glycyl-L-glutamate [extracellular space] <-> Glycyl-L-glutamate [periplasm]

579. Glycyl-L-glutamate transport via ABC system, periplasmatic
   ATP [cytosol] + Glycyl-L-glutamate [periplasm] + H2O [cytosol] -> ADP [cytosol] + Glycyl-L-glutamate [cytosol] + H+ [cytosol] + phosphate [cytosol]

580. Glycylleucine diffusion extracellular to periplasm
   Glycylleucine [extracellular space] <-> Glycylleucine [periplasm]

581. Transport of Glycylleucine by the Apical Pept1 Amino Acid Transporters, periplasmatic
   Glycylleucine [periplasm] + H+ [periplasm] -> Glycylleucine [cytosol] + H+ [cytosol]

582. Glycyl-L-methionine diffusion extracellular to periplasm
   Glycyl-L-methionine [extracellular space] <-> Glycyl-L-methionine [periplasm]

583. Glycyl-L-methionine transport via ABC system, periplasmatic
   ATP [cytosol] + Glycyl-L-methionine [periplasm] + H2O [cytosol] -> ADP [cytosol] + Glycyl-L-methionine [cytosol] + H+ [cytosol] + phosphate [cytosol]

584. Glycylphenylalanine diffusion extracellular to periplasm
   Glycylphenylalanine [extracellular space] <-> Glycylphenylalanine [periplasm]

585. Glycyl-L-phenylalanine transport via ABC system, periplasmatic
   ATP [cytosol] + Glycylphenylalanine [periplasm] + H2O [cytosol] -> ADP [cytosol] + Glycylphenylalanine [cytosol] + H+ [cytosol] + phosphate [cytosol]

586. Glycylproline diffusion extracellular to periplasm
   Glycylproline [extracellular space] <-> Glycylproline [periplasm]

587. Glycyl-L-proline transport via ABC system, periplasmatic
   ATP [cytosol] + Glycylproline [periplasm] + H2O [cytosol] -> ADP [cytosol] + Glycylproline [cytosol] + H+ [cytosol] + phosphate [cytosol]

588. Glycyl-L-tyrosine diffusion extracellular to periplasm
   Glycyl-L-tyrosine [extracellular space] <-> Glycyl-L-tyrosine [periplasm]

589. Glycyl-L-tyrosine transport via ABC system, periplasmatic
   ATP [cytosol] + Glycyl-L-tyrosine [periplasm] + H2O [cytosol] -> ADP [cytosol] + Glycyl-L-tyrosine [cytosol] + H+ [cytosol] + phosphate [cytosol]

590. Glycine diffusion extracellular to periplasm
   Glycine [extracellular space] <-> Glycine [periplasm]

591. Glycine Reversible Transport via Proton Symport, periplasmatic
   Glycine [periplasm] + H+ [periplasm] <-> Glycine [cytosol] + H+ [cytosol]

592. Gemfibrozil 1-O-Beta-Glucuronide diffusion extracellular to periplasm
   Gemfibrozil 1-O-Beta-Glucuronide [extracellular space] <-> Gemfibrozil 1-O-Beta-Glucuronide [periplasm]

593. Glucuronate transport in via proton symport Gemfibrozil 1-O-Beta-Glucuronide, periplasmatic
   Gemfibrozil 1-O-Beta-Glucuronide [periplasm] + H+ [periplasm] -> Gemfibrozil 1-O-Beta-Glucuronide [cytosol] + H+ [cytosol]

594. M3 Glucuronide diffusion extracellular to periplasm
   M3 Glucuronide [extracellular space] <-> M3 Glucuronide [periplasm]

595. Glucuronate transport in via proton symport M3 Glucuronide, periplasmatic
   M3 Glucuronide [periplasm] + H+ [periplasm] -> M3 Glucuronide [cytosol] + H+ [cytosol]

596. beta-glucuronidase reaction product export Gemfibrozil M3 (Benzoic Acid Metabolite), periplasmatic
   Gemfibrozil M3 (Benzoic Acid Metabolite) [cytosol] -> Gemfibrozil M3 (Benzoic Acid Metabolite) [periplasm]

597. Gemfibrozil M3 (Benzoic Acid Metabolite) diffusion extracellular to periplasm
   Gemfibrozil M3 (Benzoic Acid Metabolite) [extracellular space] <-> Gemfibrozil M3 (Benzoic Acid Metabolite) [periplasm]

598. M2 Glucuronide diffusion extracellular to periplasm
   M2 Glucuronide [extracellular space] <-> M2 Glucuronide [periplasm]

599. Glucuronate transport in via proton symport M2 Glucuronide, periplasmatic
   M2 Glucuronide [periplasm] + H+ [periplasm] -> M2 Glucuronide [cytosol] + H+ [cytosol]

600. beta-glucuronidase reaction product export Gemfibrozil M2 (Benzyl Alcohol Metabolite), periplasmatic
   Gemfibrozil M2 (Benzyl Alcohol Metabolite) [cytosol] -> Gemfibrozil M2 (Benzyl Alcohol Metabolite) [periplasm]

601. Gemfibrozil M2 (Benzyl Alcohol Metabolite) diffusion extracellular to periplasm
   Gemfibrozil M2 (Benzyl Alcohol Metabolite) [extracellular space] <-> Gemfibrozil M2 (Benzyl Alcohol Metabolite) [periplasm]

602. M1 Glucuronide diffusion extracellular to periplasm
   M1 Glucuronide [extracellular space] <-> M1 Glucuronide [periplasm]

603. Glucuronate transport in via proton symport M1 Glucuronide, periplasmatic
   M1 Glucuronide [periplasm] + H+ [periplasm] -> M1 Glucuronide [cytosol] + H+ [cytosol]

604. beta-glucuronidase reaction product export Gemfibrozil M1 (4-Ring Hydroxylated Metabolite), periplasmatic
   Gemfibrozil M1 (4-Ring Hydroxylated Metabolite) [cytosol] -> Gemfibrozil M1 (4-Ring Hydroxylated Metabolite) [periplasm]

605. Gemfibrozil M1 (4-Ring Hydroxylated Metabolite) diffusion extracellular to periplasm
   Gemfibrozil M1 (4-Ring Hydroxylated Metabolite) [extracellular space] <-> Gemfibrozil M1 (4-Ring Hydroxylated Metabolite) [periplasm]

606. beta-glucuronidase reaction product export Gemfibrozil, periplasmatic
   Gemfibrozil [cytosol] -> Gemfibrozil [periplasm]

607. Gemfibrozil diffusion extracellular to periplasm
   Gemfibrozil [extracellular space] <-> Gemfibrozil [periplasm]

608. Guanosine diffusion extracellular to periplasm
   Guanosine [extracellular space] <-> Guanosine [periplasm]

609. Guanosine Transport in via Proton Symport Reversible, periplasmatic
   Guanosine [periplasm] + H+ [periplasm] <-> Guanosine [cytosol] + H+ [cytosol]

610. glucuronide-thiomethyl-acetaminophen conjugate diffusion extracellular to periplasm
   glucuronide-thiomethyl-acetaminophen conjugate [extracellular space] <-> glucuronide-thiomethyl-acetaminophen conjugate [periplasm]

611. Glucuronate transport in via proton symport glucuronide-thiomethyl-acetaminophen conjugate, periplasmatic
   glucuronide-thiomethyl-acetaminophen conjugate [periplasm] + H+ [periplasm] -> glucuronide-thiomethyl-acetaminophen conjugate [cytosol] + H+ [cytosol]

612. Water diffusion extracellular to periplasm
   H2O [extracellular space] <-> H2O [periplasm]

613. H2O Transport via Diffusion, periplasmatic
   H2O [periplasm] <-> H2O [cytosol]

614. hydrogen transport, periplasmatic
   Hydrogen [cytosol] <-> Hydrogen [periplasm]

615. Hydrogen diffusion extracellular to periplasm
   Hydrogen [extracellular space] <-> Hydrogen [periplasm]

616. Hexadecanoate (n-C16:0) diffusion extracellular to periplasm
   Hexadecanoate (n-C16:0) [extracellular space] <-> Hexadecanoate (n-C16:0) [periplasm]

617. Hexadecanoate transport via proton symport, periplasmatic
   H+ [periplasm] + Hexadecanoate (n-C16:0) [periplasm] -> H+ [cytosol] + Hexadecanoate (n-C16:0) [cytosol]

618. hexanesulfonate diffusion extracellular to periplasm
   hexanesulfonate [extracellular space] <-> hexanesulfonate [periplasm]

619. hexanesulfonate transport via ABC system, periplasmatic
   ATP [cytosol] + H2O [cytosol] + hexanesulfonate [periplasm] -> ADP [cytosol] + H+ [cytosol] + hexanesulfonate [cytosol] + phosphate [cytosol]

620. Mercury (Hg+2) ABC transporter, periplasmatic
   ATP [cytosol] + H2O [cytosol] + Hg2+ [cytosol] -> ADP [cytosol] + H+ [cytosol] + Hg2+ [periplasm] + phosphate [cytosol]

621. Hg2+ diffusion extracellular to periplasm
   Hg2+ [extracellular space] <-> Hg2+ [periplasm]

622. L-histidine diffusion extracellular to periplasm
   L-histidine [extracellular space] <-> L-histidine [periplasm]

623. Transport of L-Histidine by Y+ Transporter, periplasmatic
   L-histidine [cytosol] <-> L-histidine [periplasm]

624. L-histidine transport via ABC system, periplasmatic, EC 3.6.3.21
   ATP [cytosol] + H2O [cytosol] + L-histidine [periplasm] -> ADP [cytosol] + H+ [cytosol] + L-histidine [cytosol] + phosphate [cytosol]

625. L histidine transport in via proton symport, periplasmatic
   H+ [periplasm] + L-histidine [periplasm] -> H+ [cytosol] + L-histidine [cytosol]

626. Hesperetin 3,7-Diglucuronide diffusion extracellular to periplasm
   Hesperetin 3,7-Diglucuronide [extracellular space] <-> Hesperetin 3,7-Diglucuronide [periplasm]

627. Glucuronate transport in via proton symport Hesperetin 3 7-Diglucuronide, periplasmatic
   H+ [periplasm] + Hesperetin 3,7-Diglucuronide [periplasm] -> H+ [cytosol] + Hesperetin 3,7-Diglucuronide [cytosol]

628. Hesperetin 3-O-Glucuronide 7-Sulfate diffusion extracellular to periplasm
   Hesperetin 3-O-Glucuronide 7-Sulfate [extracellular space] <-> Hesperetin 3-O-Glucuronide 7-Sulfate [periplasm]

629. Glucuronate transport in via proton symport Hesperetin 3-O-Glucuronide 7-Sulfate, periplasmatic
   H+ [periplasm] + Hesperetin 3-O-Glucuronide 7-Sulfate [periplasm] -> H+ [cytosol] + Hesperetin 3-O-Glucuronide 7-Sulfate [cytosol]

630. Hesperetin 3-O-Glucuronide (Aglycone Of Hesperidin) diffusion extracellular to periplasm
   Hesperetin 3-O-Glucuronide (Aglycone Of Hesperidin) [extracellular space] <-> Hesperetin 3-O-Glucuronide (Aglycone Of Hesperidin) [periplasm]

631. Glucuronate transport in via proton symport Hesperetin 3-O-Glucuronide (Aglycone Of Hesperidin), periplasmatic
   H+ [periplasm] + Hesperetin 3-O-Glucuronide (Aglycone Of Hesperidin) [periplasm] -> H+ [cytosol] + Hesperetin 3-O-Glucuronide (Aglycone Of Hesperidin) [cytosol]

632. beta-glucuronidase reaction product export Hesperetin 3-O-Glucuronide (Aglycone Of Hesperidin), periplasmatic
   Hesperetin 3-O-Glucuronide (Aglycone Of Hesperidin) [cytosol] -> Hesperetin 3-O-Glucuronide (Aglycone Of Hesperidin) [periplasm]

633. beta-glucuronidase reaction product export Hesperetin 3-O-Sulfate, periplasmatic
   Hesperetin 3-O-Sulfate [cytosol] -> Hesperetin 3-O-Sulfate [periplasm]

634. Hesperetin 3-O-Sulfate diffusion extracellular to periplasm
   Hesperetin 3-O-Sulfate [extracellular space] <-> Hesperetin 3-O-Sulfate [periplasm]

635. Hesperetin 7-O-Glucuronide 3-Sulfate diffusion extracellular to periplasm
   Hesperetin 7-O-Glucuronide 3-Sulfate [extracellular space] <-> Hesperetin 7-O-Glucuronide 3-Sulfate [periplasm]

636. Glucuronate transport in via proton symport Hesperetin 7-O-Glucuronide 3-Sulfate, periplasmatic
   H+ [periplasm] + Hesperetin 7-O-Glucuronide 3-Sulfate [periplasm] -> H+ [cytosol] + Hesperetin 7-O-Glucuronide 3-Sulfate [cytosol]

637. Hesperetin 7-O-Glucuronide (Aglycone Of Hesperidin) diffusion extracellular to periplasm
   Hesperetin 7-O-Glucuronide (Aglycone Of Hesperidin) [extracellular space] <-> Hesperetin 7-O-Glucuronide (Aglycone Of Hesperidin) [periplasm]

638. Glucuronate transport in via proton symport Hesperetin 7-O-Glucuronide (Aglycone Of Hesperidin), periplasmatic
   H+ [periplasm] + Hesperetin 7-O-Glucuronide (Aglycone Of Hesperidin) [periplasm] -> H+ [cytosol] + Hesperetin 7-O-Glucuronide (Aglycone Of Hesperidin) [cytosol]

639. beta-glucuronidase reaction product export Hesperetin 7-O-Glucuronide (Aglycone Of Hesperidin), periplasmatic
   Hesperetin 7-O-Glucuronide (Aglycone Of Hesperidin) [cytosol] -> Hesperetin 7-O-Glucuronide (Aglycone Of Hesperidin) [periplasm]

640. beta-glucuronidase reaction product export Hesperetin 7-O-Sulfate, periplasmatic
   Hesperetin 7-O-Sulfate [cytosol] -> Hesperetin 7-O-Sulfate [periplasm]

641. Hesperetin 7-O-Sulfate diffusion extracellular to periplasm
   Hesperetin 7-O-Sulfate [extracellular space] <-> Hesperetin 7-O-Sulfate [periplasm]

642. beta-glucuronidase reaction product export Hesperetin, periplasmatic
   Hesperetin [cytosol] -> Hesperetin [periplasm]

643. Hesperetin diffusion extracellular to periplasm
   Hesperetin [extracellular space] <-> Hesperetin [periplasm]

644. Hypoxanthine diffusion extracellular to periplasm
   Hypoxanthine [extracellular space] <-> Hypoxanthine [periplasm]

645. Hypoxanthine transport irreversible, periplasmatic
   Hypoxanthine [periplasm] -> Hypoxanthine [cytosol]

646. proton diffusion extracellular to periplasm
   H+ [extracellular space] <-> H+ [periplasm]

647. ibuprofen acyl glucuronide diffusion extracellular to periplasm
   ibuprofen acyl glucuronide [extracellular space] <-> ibuprofen acyl glucuronide [periplasm]

648. Glucuronate transport in via proton symport ibuprofen acyl glucuronide, periplasmatic
   H+ [periplasm] + ibuprofen acyl glucuronide [periplasm] -> H+ [cytosol] + ibuprofen acyl glucuronide [cytosol]

649. beta-glucuronidase reaction product export ibuprofen-S, periplasmatic
   ibuprofen-S [cytosol] -> ibuprofen-S [periplasm]

650. ibuprofen-S diffusion extracellular to periplasm
   ibuprofen-S [extracellular space] <-> ibuprofen-S [periplasm]

651. L-Idonate diffusion extracellular to periplasm
   L-Idonate [extracellular space] <-> L-Idonate [periplasm]

652. L-idonate transport via proton symport, reversible, periplasmatic, EC 3.6.3
   H+ [periplasm] + L-Idonate [periplasm] <-> H+ [cytosol] + L-Idonate [cytosol]

653. L-isoleucine diffusion extracellular to periplasm
   L-isoleucine [extracellular space] <-> L-isoleucine [periplasm]

654. L-isoleucine transport via ABC system, periplasmatic
   ATP [cytosol] + H2O [cytosol] + L-isoleucine [periplasm] -> ADP [cytosol] + H+ [cytosol] + L-isoleucine [cytosol] + phosphate [cytosol]

655. L-isoleucine reversible transport via proton symport, periplasmatic
   H+ [periplasm] + L-isoleucine [periplasm] <-> H+ [cytosol] + L-isoleucine [cytosol]

656. Indomethacin Glucuronide diffusion extracellular to periplasm
   Indomethacin Glucuronide [extracellular space] <-> Indomethacin Glucuronide [periplasm]

657. Glucuronate transport in via proton symport Indomethacin Glucuronide, periplasmatic
   H+ [periplasm] + Indomethacin Glucuronide [periplasm] -> H+ [cytosol] + Indomethacin Glucuronide [cytosol]

658. beta-glucuronidase reaction product export Indomethacin, periplasmatic
   Indomethacin [cytosol] -> Indomethacin [periplasm]

659. Indomethacin diffusion extracellular to periplasm
   Indomethacin [extracellular space] <-> Indomethacin [periplasm]

660. indole-3-acetate diffusion extracellular to periplasm
   indole-3-acetate [extracellular space] <-> indole-3-acetate [periplasm]

661. Indole-3-acetate transport in via proton symport reversible, periplasmatic
   H+ [periplasm] + indole-3-acetate [periplasm] <-> H+ [cytosol] + indole-3-acetate [cytosol]

662. Indole diffusion extracellular to periplasm
   Indole [extracellular space] <-> Indole [periplasm]

663. Indole transport via proton symport, reversible, periplasmatic
   H+ [periplasm] + Indole [periplasm] <-> H+ [cytosol] + Indole [cytosol]

664. Inosine diffusion extracellular to periplasm
   Inosine [extracellular space] <-> Inosine [periplasm]

665. Inosine Transport in via Proton Symport, Reversible, periplasmatic
   H+ [periplasm] + Inosine [periplasm] <-> H+ [cytosol] + Inosine [cytosol]

666. Indanyl Glucuronide M1 diffusion extracellular to periplasm
   Indanyl Glucuronide M1 [extracellular space] <-> Indanyl Glucuronide M1 [periplasm]

667. Glucuronate transport in via proton symport Indanyl Glucuronide M1, periplasmatic
   H+ [periplasm] + Indanyl Glucuronide M1 [periplasm] -> H+ [cytosol] + Indanyl Glucuronide M1 [cytosol]

668. beta-glucuronidase reaction product export Indinavir, periplasmatic
   Indinavir [cytosol] -> Indinavir [periplasm]

669. Indinavir diffusion extracellular to periplasm
   Indinavir [extracellular space] <-> Indinavir [periplasm]

670. Isethionic acid diffusion extracellular to periplasm
   Isethionic acid [extracellular space] <-> Isethionic acid [periplasm]

671. isethionate transport via ABC system, periplasmatic
   ATP [cytosol] + H2O [cytosol] + Isethionic acid [periplasm] -> ADP [cytosol] + H+ [cytosol] + Isethionic acid [cytosol] + phosphate [cytosol]

672. Isoniazid diffusion extracellular to periplasm
   Isoniazid [extracellular space] <-> Isoniazid [periplasm]

673. Isoniazid permease, periplasmatic
   Isoniazid [periplasm] <-> Isoniazid [cytosol]

674. Isosorbide 5-Mononitrate 2-Beta-D-Glucuronide diffusion extracellular to periplasm
   Isosorbide 5-Mononitrate 2-Beta-D-Glucuronide [extracellular space] <-> Isosorbide 5-Mononitrate 2-Beta-D-Glucuronide [periplasm]

675. Glucuronate transport in via proton symport Isosorbide 5-Mononitrate 2-Beta-D-Glucuronide, periplasmatic
   H+ [periplasm] + Isosorbide 5-Mononitrate 2-Beta-D-Glucuronide [periplasm] -> H+ [cytosol] + Isosorbide 5-Mononitrate 2-Beta-D-Glucuronide [cytosol]

676. beta-glucuronidase reaction product export Isosorbide 5-Mononitrate, periplasmatic
   Isosorbide 5-Mononitrate [cytosol] -> Isosorbide 5-Mononitrate [periplasm]

677. Isosorbide 5-Mononitrate  diffusion extracellular to periplasm
   Isosorbide 5-Mononitrate [extracellular space] <-> Isosorbide 5-Mononitrate [periplasm]

678. Ketoprofen Glucuronide diffusion extracellular to periplasm
   Ketoprofen Glucuronide [extracellular space] <-> Ketoprofen Glucuronide [periplasm]

679. Glucuronate transport in via proton symport Ketoprofen Glucuronide, periplasmatic
   H+ [periplasm] + Ketoprofen Glucuronide [periplasm] -> H+ [cytosol] + Ketoprofen Glucuronide [cytosol]